Butanoate metabolism in Limosilactobacillus reuteri
Subsystem of Lreu_LR10 (Lactobacillus_reuteri_MM41A_GEM), a genome-scale metabolic model of Limosilactobacillus reuteri. It holds 3 reactions and 1 gene.
The model file names no subsystems; reactions are grouped by the subsystem or pathway that their identifiers have in BiGG, VMH, KEGG or MetaCyc, so a group may be only a fragment of its pathway.

reaction | equation | compartment | EC | gene rule | PMID
BTDD_RR: (R,R)-butanediol dehydrogenase | (R,R)-2,3-Butanediol + NAD+ <-> R Acetoin + H+ + NADH | cytosol | 1.1.1.4 | DKZ22_00225 | -
ACTD: Acetoin dehydrogenase | R Acetoin + NAD+ <-> Diacetyl + H+ + NADH | cytosol | 1.1.1.303 | DKZ22_00225 | -
HCO3E: HCO3 equilibration reaction | CO2 + H2O <-> H+ + Bicarbonate | cytosol | 4.2.1.1 | - | -